Lysine biosynthesis in Capnocytophaga canimorsus (strain 5)
Subsystem of Path2Models BMID000000140855, a genome-scale metabolic model of Capnocytophaga canimorsus (strain 5). It holds 17 reactions and 22 genes.
The model assigns no subsystems; reactions are grouped by the KEGG pathway of their KEGG reaction, so a group may be only a fragment of its pathway. Arrows are two-way because the pipeline did not curate directions.

- ATP + L-aspartate(1-) ⇌ 4-phosphonato-L-aspartic acid(2-) + ADP in the intracellular. ATP:L-aspartate 4-phosphotransferase (EC 2.7.2.4), encoded by Ccan_13560 or Ccan_19520 or MetaCyc_GH4O_204_MONOMER or MetaCyc_GH4O_1394_MONOMER.
- H(+) + 4-phosphonato-L-aspartic acid(2-) + NADPH ⇌ L-aspartate 4-semialdehyde + NADP(+) + phosphate in the intracellular. L-Aspartate-4-semialdehyde:NADP+ oxidoreductase (phosphorylating) (EC 1.2.1.11), encoded by Ccan_04720 or MetaCyc_GH4O_481_MONOMER.
- H(+) + NADH(2-) + L-aspartate 4-semialdehyde ⇌ L-homoserine zwitterion + NAD(+) in the intracellular. L-Homoserine:NAD+ oxidoreductase (EC 1.1.1.3), encoded by Ccan_19520.
- H(+) + L-aspartate 4-semialdehyde + NADPH ⇌ L-homoserine zwitterion + NADP(+) in the intracellular. L-homoserine:NADP+ oxidoreductase (EC 1.1.1.3), encoded by Ccan_19520 or MetaCyc_GH4O_2004_MONOMER.
- H(+) + NADPH + (S)-2,3-dihydrodipicolinate ⇌ (S)-2,3,4,5-tetrahydrodipicolinate(2-) + NADP(+) in the intracellular. 2,3,4,5-Tetrahydrodipicolinate:NADP+ oxidoreductase (EC 1.3.1.26), encoded by Ccan_17320.
- H(+) + NADH(2-) + (S)-2,3-dihydrodipicolinate ⇌ (S)-2,3,4,5-tetrahydrodipicolinate(2-) + NAD(+) in the intracellular. 2,3,4,5-Tetrahydrodipicolinate:NAD+ oxidoreductase (EC 1.3.1.26), encoded by Ccan_17320.
- H2O + (S)-2,3,4,5-tetrahydrodipicolinate(2-) + succinyl-CoA(5-) ⇌ CoA + L-2-succinylamino-6-oxoheptanedioate(3-) in the intracellular. Succinyl-CoA:2,3,4,5-tetrahydropyridine-2,6-dicarboxylate N-succinyltransferase (EC 2.3.1.117), encoded by Ccan_22570.
- L-2-succinylamino-6-oxoheptanedioate(3-) + L-glutamate ⇌ N-(3-carboxylatopropionyl)-LL-2,6-diaminopimelate(2-) + 2-oxoglutarate in the intracellular. N-Succinyl-L-2,6-diaminoheptanedioate:2-oxoglutarate amino-transferase (EC 2.6.1.17), encoded by MetaCyc_GH4O_1996_MONOMER.
- succinate(2-) + (2S,6S)-2,6-diaminopimelic acid dizwitterion ⇌ N-(3-carboxylatopropionyl)-LL-2,6-diaminopimelate(2-) + H2O in the intracellular. N-Succinyl-LL-2,6-diaminoheptanedioate amidohydrolase (EC 3.5.1.18), no gene assigned.
- H(+) + H2O + (S)-2,3,4,5-tetrahydrodipicolinate(2-) ⇌ (S)-2-amino-6-oxopimelate in the intracellular. R04336 (EC 3.5.99.-), no gene assigned.
- H2O + acetyl-CoA(4-) + (S)-2,3,4,5-tetrahydrodipicolinate(2-) ⇌ CoA + (S)-2-acetamido-6-oxopimelate(2-) in the intracellular. Acetyl-CoA:L-2,3,4,5-tetrahydrodipicolinate N2-acetyltransferase (EC 2.3.1.89), encoded by MetaCyc_GH4O_1896_MONOMER.
- pyruvate + L-aspartate 4-semialdehyde ⇌ H(+) + H2O + (4S)-4-hydroxy-2,3,4,5-tetrahydro-(2S)-dipicolinate in the intracellular. L-aspartate-4-semialdehyde hydro-lyase [adding pyruvate and cyclizing; (2S,4S)-4-hydroxy-2,3,4,5-tetrahydrodipicolinate-forming] (EC 4.3.3.-, 4.3.3.7), encoded by Ccan_10820 or MetaCyc_GH4O_1115_MONOMER.
- H(+) + UDP-N-acetylmuramoyl-L-alanyl-D-glutamyl-6-carboxy-L-lysyl-D-alanyl-D-alanine + ADP + phosphate ⇌ UDP-N-acetylmuramoyl-L-alanyl-D-gamma-glutamyl-meso-2,6-diaminoheptanedioate(4-) + ATP + D-alanyl-D-alanine in the intracellular. UDP-N-acetylmuramoyl-L-alanyl-D-glutamyl-meso-2,6-diaminoheptanedioate:D-alanyl-D-alanine ligase(ADP-forming) (EC 6.3.2.10, 6.3.2.15), encoded by Ccan_02820 or MetaCyc_GH4O_288_MONOMER.
- H(+) + UDP-N-acetylmuramoyl-L-alanyl-D-gamma-glutamyl-meso-2,6-diaminoheptanedioate(4-) + ADP + phosphate ⇌ ATP + meso-2,6-diaminopimelic acid dizwitterion + UDP-N-acetylmuramoyl-L-alanyl-D-glutamate(4-) in the intracellular. UDP-N-acetylmuramoyl-L-alanyl-D-glutamate:(L)-meso-2,6-diaminoheptanedioate gamma-ligase (ADP-forming) (EC 6.3.2.13), encoded by Ccan_21200 or MetaCyc_GH4O_2176_MONOMER.
- (2S,6S)-2,6-diaminopimelic acid dizwitterion ⇌ meso-2,6-diaminopimelic acid dizwitterion in the intracellular. LL-2,6-Diaminoheptanedioate 2-epimerase (EC 5.1.1.7), encoded by Ccan_11750 or MetaCyc_GH4O_1209_MONOMER.
- H(+) + meso-2,6-diaminopimelic acid dizwitterion ⇌ CO(2) + L-lysinium(1+) in the intracellular. meso-2,6-diaminoheptanedioate carboxy-lyase (L-lysine-forming) (EC 4.1.1.20), encoded by Ccan_07070 or MetaCyc_GH4O_727_MONOMER.
- H2O + but-1-ene-1,2,4-tricarboxylate ⇌ (2R)-homocitrate in the intracellular. 2-Hydroxybutane-1,2,4-tricarboxylate hydro-lyase (EC 4.2.1.114, 4.2.1.36, 4.2.1.79), encoded by Ccan_19190.

Genes: Ccan_13560, Ccan_19520, MetaCyc_GH4O_204_MONOMER, MetaCyc_GH4O_1394_MONOMER, Ccan_04720, MetaCyc_GH4O_481_MONOMER, MetaCyc_GH4O_2004_MONOMER, Ccan_02820, MetaCyc_GH4O_288_MONOMER, Ccan_10820, MetaCyc_GH4O_1115_MONOMER, Ccan_17320, Ccan_22570, Ccan_11750, MetaCyc_GH4O_1209_MONOMER, Ccan_07070, MetaCyc_GH4O_727_MONOMER, Ccan_21200, MetaCyc_GH4O_2176_MONOMER, Ccan_19190, MetaCyc_GH4O_1996_MONOMER, MetaCyc_GH4O_1896_MONOMER